Sesquiterpenoid and triterpenoid biosynthesis - Rhodopseudomonas sp. P1
KEGG pathway rhoe00909
Organism: Rhodopseudomonas sp. P1 (Prokaryotes > Bacteria > Alphaproteobacteria > Rhodopseudomonas)
Genes are placed on KEGG's reference pathway by orthology. The organism may not use every step.
Only part of this genome's gene assignments is listed here.
Class: Metabolism > Metabolism of terpenoids and polyketides

Sesquiterpenoids (C15 terpenoids) are a group of terpenoids consisting of three isoprene units. They are derive from farnesyl diphosphate (FPP) and can be cyclized to produce various skeletal structures. Sesquiterpenoid biosynthesis begins with the loss of diphosphate from FPP under the action of sesquiterpene synthesis enzymes, generating an allylic cation that is highly susceptible to intramolecular attacks. Cyclization of the farnesyl cation may take place onto either of the remaining double bonds with the result that 6-, 10-, or 11-membered rings may be formed. Many sesquiterpenoids have been isolated from plants, fungi, marine organisms, and Streptomyces species. This map shows a few examples of acyclic and cyclic sesquiterpenoids.

## Reactions
* Squalene <=> Diploptene (R07322, EC 5.4.99.17). Catalysed by squalene-hopene/tetraprenyl-beta-curcumene cyclase: shc (LRC39_19190).
* Squalene => Diplopterol. Squalene + H2O <=> Diplopterol (R07323, EC 4.2.1.129). Catalysed by squalene-hopene/tetraprenyl-beta-curcumene cyclase: shc.
